Aminobenzoate degradation in Streptococcus parasanguinis FW213
Subsystem of Path2Models BMID000000142549, a genome-scale metabolic model of Streptococcus parasanguinis FW213. It holds 1 reaction and 1 gene.
The model assigns no subsystems; reactions are grouped by the KEGG pathway of their KEGG reaction, so a group may be only a fragment of its pathway. Arrows are two-way because the pipeline did not curate directions.

- H2O + Benzoyl phosphate <-> 2 H(+) + benzoate + phosphate in the intracellular. Benzoyl phosphate phosphohydrolase (EC 3.6.1.7), encoded by Spaf_1599. KEGG R01421.